Pathway: Terpenoid backbone biosynthesis - Devosia sp. MC521
KEGG pathway devo00900
Organism: Devosia sp. MC521 (Prokaryotes > Bacteria > Alphaproteobacteria > Devosia)
Projected from a reference pathway through KEGG orthologs, so not all of it need apply to this organism.
Class: Metabolism > Metabolism of terpenoids and polyketides

Terpenoids, also known as isoprenoids, are a large class of natural products consisting of isoprene (C5) units. There are two biosynthetic pathways, the mevalonate pathway and the non-mevalonate pathway or the MEP/DOXP pathway, for the terpenoid building blocks: isopentenyl diphosphate (IPP) and dimethylallyl diphosphate (DMAPP). The action of prenyltransferases then generates higher-order building blocks: geranyl diphosphate (GPP), farsenyl diphosphate (FPP), and geranylgeranyl diphosphate (GGPP), which are the precursors of monoterpenoids (C10), sesquiterpenoids (C15), and diterpenoids (C20), respectively. Condensation of these building blocks gives rise to the precursors of sterols (C30) and carotenoids (C40). The MEP/DOXP pathway is absent in higher animals and fungi, but in green plants the MEP/DOXP and mevalonate pathways co-exist in separate cellular compartments. The MEP/DOXP pathway, operating in the plastids, is responsible for the formation of essential oil monoterpenes and linalyl acetate, some sesquiterpenes, diterpenes, and carotenoids and phytol. The mevalonate pathway, operating in the cytosol, gives rise to triterpenes, sterols, and most sesquiterpenes.

## C5 isoprenoid biosynthesis, non-mevalonate pathway (module M00096, partly present)
1) D-Glyceraldehyde 3-phosphate + Pyruvate <=> 1-Deoxy-D-xylulose 5-phosphate. Pyruvate + D-Glyceraldehyde 3-phosphate <=> 1-Deoxy-D-xylulose 5-phosphate + CO2 (R05636, EC 2.2.1.7). Catalysed by 1-deoxy-D-xylulose-5-phosphate synthase: dxs (H4N61_14800).
2) 1-Deoxy-D-xylulose 5-phosphate => 2-C-Methyl-D-erythritol 4-phosphate. Reaction R05688. No gene is listed for this step.
3) 2-C-Methyl-D-erythritol 4-phosphate => 4-(Cytidine 5'-diphospho)-2-C-methyl-D-erythritol. 2-C-Methyl-D-erythritol 4-phosphate + CTP <=> 4-(Cytidine 5'-diphospho)-2-C-methyl-D-erythritol + Diphosphate (R05633, EC 2.7.7.60). Catalysed by 2-C-methyl-D-erythritol 4-phosphate cytidylyltransferase / 2-C-methyl-D-erythritol 2,4-cyclodiphosphate synthase: H4N61_08210.
4) 4-(Cytidine 5'-diphospho)-2-C-methyl-D-erythritol => 2-Phospho-4-(cytidine 5'-diphospho)-2-C-methyl-D-erythritol. 4-(Cytidine 5'-diphospho)-2-C-methyl-D-erythritol + ATP <=> 2-Phospho-4-(cytidine 5'-diphospho)-2-C-methyl-D-erythritol + ADP (R05634, EC 2.7.1.148). Catalysed by 4-diphosphocytidyl-2-C-methyl-D-erythritol kinase: H4N61_02545.
5) 2-Phospho-4-(cytidine 5'-diphospho)-2-C-methyl-D-erythritol => 2-C-Methyl-D-erythritol 2,4-cyclodiphosphate. 2-Phospho-4-(cytidine 5'-diphospho)-2-C-methyl-D-erythritol <=> 2-C-Methyl-D-erythritol 2,4-cyclodiphosphate + CMP (R05637, EC 4.6.1.12). Catalysed by 2-C-methyl-D-erythritol 4-phosphate cytidylyltransferase / 2-C-methyl-D-erythritol 2,4-cyclodiphosphate synthase: H4N61_08210.
6) 2-C-Methyl-D-erythritol 2,4-cyclodiphosphate => 1-Hydroxy-2-methyl-2-butenyl 4-diphosphate. 2-C-Methyl-D-erythritol 2,4-cyclodiphosphate + 2 Reduced ferredoxin <=> 1-Hydroxy-2-methyl-2-butenyl 4-diphosphate + H2O + 2 Oxidized ferredoxin (R08689, EC 1.17.7.1). Catalysed by (E)-4-hydroxy-3-methylbut-2-enyl-diphosphate synthase: ispG (H4N61_15865). Alternatively: 1-Hydroxy-2-methyl-2-butenyl 4-diphosphate + H2O + Oxidized flavodoxin <=> 2-C-Methyl-D-erythritol 2,4-cyclodiphosphate + Reduced flavodoxin (R10859, EC 1.17.7.3). Catalysed by (E)-4-hydroxy-3-methylbut-2-enyl-diphosphate synthase: ispG.
7) 1-Hydroxy-2-methyl-2-butenyl 4-diphosphate => Isopentenyl diphosphate. 1-Hydroxy-2-methyl-2-butenyl 4-diphosphate + 2 Reduced ferredoxin + 2 H+ <=> Isopentenyl diphosphate + 2 Oxidized ferredoxin + H2O (R05884, EC 1.17.7.4). Catalysed by 4-hydroxy-3-methylbut-2-en-1-yl diphosphate reductase: ispH (H4N61_02620).
8) Isopentenyl diphosphate <=> Dimethylallyl diphosphate. Reaction R01123. No gene is listed for this step.

## C10-C20 isoprenoid biosynthesis, bacteria (module M00364, partly present)
1) Dimethylallyl diphosphate + Isopentenyl diphosphate => Geranyl diphosphate. Dimethylallyl diphosphate + Isopentenyl diphosphate <=> Diphosphate + Geranyl diphosphate (R01658, EC 2.5.1.1). Catalysed by farnesyl diphosphate synthase: H4N61_15835.
2) Geranyl diphosphate + Isopentenyl diphosphate => trans,trans-Farnesyl diphosphate. Geranyl diphosphate + Isopentenyl diphosphate <=> Diphosphate + trans,trans-Farnesyl diphosphate (R02003, EC 2.5.1.10). Catalysed by farnesyl diphosphate synthase: H4N61_15835.
3) trans,trans-Farnesyl diphosphate + Isopentenyl diphosphate => Geranylgeranyl diphosphate. Reaction R02061. No gene is listed for this step.

## Further reactions
  Acetyl-CoA <=> Acetoacetyl-CoA. 2 Acetyl-CoA <=> CoA + Acetoacetyl-CoA (R00238, EC 2.3.1.9). Catalysed by acetyl-CoA C-acetyltransferase: H4N61_07405, H4N61_14885.
  1-Hydroxy-2-methyl-2-butenyl 4-diphosphate => Dimethylallyl diphosphate. Dimethylallyl diphosphate + 2 Oxidized ferredoxin + H2O <=> 1-Hydroxy-2-methyl-2-butenyl 4-diphosphate + 2 Reduced ferredoxin + 2 H+ (R08210, EC 1.17.7.4). Catalysed by 4-hydroxy-3-methylbut-2-en-1-yl diphosphate reductase: ispH.
  trans,trans-Farnesyl diphosphate => di-trans,poly-cis-Undecaprenyl diphosphate. trans,trans-Farnesyl diphosphate + 8 Isopentenyl diphosphate <=> di-trans,poly-cis-Undecaprenyl diphosphate + 8 Diphosphate (R06447, EC 2.5.1.31). Catalysed by undecaprenyl diphosphate synthase: H4N61_07725.
  trans,trans-Farnesyl diphosphate => all-trans-Octaprenyl diphosphate. trans,trans-Farnesyl diphosphate + 5 Isopentenyl diphosphate <=> all-trans-Octaprenyl diphosphate + 5 Diphosphate (R09248, EC 2.5.1.90). Catalysed by octaprenyl-diphosphate synthase: H4N61_02550.
